# Monobactam biosynthesis - Shewanella baltica BA175
KEGG pathway sbb00261
Organism: Shewanella baltica BA175 (Prokaryotes > Bacteria > other Gammaproteobacteria > Shewanella)
Derived from the reference map by orthology, which does not show that the pathway is active here.
Class: Metabolism > Biosynthesis of other secondary metabolites

## Reactions
  L-Aspartate => 4-Phospho-L-aspartate. ATP + L-Aspartate <=> ADP + 4-Phospho-L-aspartate (R00480, EC 2.7.2.4). Catalysed by aspartate kinase: Sbal175_1238, Sbal175_3638; bifunctional aspartokinase / homoserine dehydrogenase 1: Sbal175_3056; bifunctional aspartokinase / homoserine dehydrogenase 2: Sbal175_0628.
  Sulfate => Adenylyl sulfate. ATP + Sulfate <=> Diphosphate + Adenylyl sulfate (R00529, EC 2.7.7.4). Catalysed by sulfate adenylyltransferase subunit 1: Sbal175_0959; sulfate adenylyltransferase subunit 2: Sbal175_0958.
  Pyruvate + L-Aspartate 4-semialdehyde => (2S,4S)-4-Hydroxy-2,3,4,5-tetrahydrodipicolinate. L-Aspartate 4-semialdehyde + Pyruvate <=> (2S,4S)-4-Hydroxy-2,3,4,5-tetrahydrodipicolinate + H2O (R10147, EC 4.3.3.7). Catalysed by 4-hydroxy-tetrahydrodipicolinate synthase: Sbal175_1776.
  (2S,4S)-4-Hydroxy-2,3,4,5-tetrahydrodipicolinate => 2,3,4,5-Tetrahydrodipicolinate. 2,3,4,5-Tetrahydrodipicolinate + NAD+ + H2O <=> (2S,4S)-4-Hydroxy-2,3,4,5-tetrahydrodipicolinate + NADH + H+ (R04198, EC 1.17.1.8). Catalysed by 4-hydroxy-tetrahydrodipicolinate reductase: Sbal175_1058.
  (2S,4S)-4-Hydroxy-2,3,4,5-tetrahydrodipicolinate => 2,3,4,5-Tetrahydrodipicolinate. 2,3,4,5-Tetrahydrodipicolinate + NADP+ + H2O <=> (2S,4S)-4-Hydroxy-2,3,4,5-tetrahydrodipicolinate + NADPH + H+ (R04199, EC 1.17.1.8). Catalysed by 4-hydroxy-tetrahydrodipicolinate reductase: Sbal175_1058.

## Other genes on the map
  Sbal175_1609: aspartate-semialdehyde dehydrogenase [K00133; EC 1.2.1.11]
